AGORA2 Escherichia coli 93 0624: genome-scale metabolic model of Escherichia coli 93 0624 (version 2.01)
AGORA2 reconstructs the metabolism of human-associated microbes: drafts from KBase/ModelSEED refined with the DEMETER pipeline (Heinken et al. 2023, PMID 36658342).

The model has 3593 reactions, 3110 metabolites and 1381 genes. Metabolites by compartment: cytosol 1990, extracellular space 560, periplasm 560.

Subsystems (reactions, genes):
- Transport, periplasmatic: 1153, 0
- Exchange/demand reaction: 580, 113
- Glycerophospholipid metabolism: 203, 72
- Drug metabolism: 182, 2
- Fatty acid synthesis: 133, 13
- Nucleotide interconversion: 86, 74
- Arginine and proline metabolism: 44, 64
- Reactions with no subsystem: 41, 19
- Cell wall biosynthesis: 39, 36
- Glycolysis/gluconeogenesis: 38, 67
- Xenobiotics metabolism: 35, 39
- Phenylalanine metabolism: 34, 39
- Pyruvate metabolism: 34, 70
- Valine, leucine, and isoleucine metabolism: 32, 41
- Pentose phosphate pathway: 31, 39
- Lipopolysaccharide biosynthesis: 31, 31
- Pentose and glucuronate interconversions: 29, 48
- Methionine and cysteine metabolism: 29, 40
- Folate metabolism: 29, 32
- Ubiquinone and other terpenoid-quinone biosynthesis: 28, 17
- Fructose and mannose metabolism: 28, 50
- Starch and sucrose metabolism: 27, 34
- Citric acid cycle: 26, 40
- Flavonoid, isoflavonoid, and polyphenol metabolism: 23, 21
- Pyrimidine synthesis: 23, 21
- Glycine, serine, alanine, and threonine metabolism: 22, 39
- Lysine metabolism: 21, 23
- Fatty acid oxidation: 21, 20
- Vitamin B12 metabolism: 21, 14
- Glyoxylate and dicarboxylate metabolism: 20, 43
- Terpenoid backbone biosynthesis: 20, 17
- Tyrosine metabolism: 19, 31
- Biotin metabolism: 19, 12
- NAD metabolism: 19, 26
- Tryptophan metabolism: 18, 26
- Peptide metabolism: 18, 10
- Propanoate metabolism: 17, 33
- Pyrimidine catabolism: 16, 18
- Miscellaneous: 16, 30
- Aminosugar metabolism: 16, 29
- Vitamin B2 metabolism: 16, 20
- Histidine metabolism: 16, 18
- Purine catabolism: 15, 24
- Thiamine metabolism: 15, 21
- Galactose metabolism: 15, 21
- Vitamin B6 metabolism: 14, 18
- CoA synthesis: 13, 11
- Glutamate metabolism: 13, 21
- Purine synthesis: 13, 14
- Alanine and aspartate metabolism: 12, 18
- Glutathione metabolism: 11, 24
- Sulfur metabolism: 11, 19
- Sphingolipid metabolism: 10, 6
- Butanoate metabolism: 9, 8
- Urea cycle: 9, 19
- Heme synthesis: 9, 11
- Inositol phosphate metabolism: 9, 9
- Ascorbate and aldarate metabolism: 8, 9
- Beta-alanine metabolism: 8, 18
- Nitrogen metabolism: 7, 6
- Aminobenzoate degradation: 6, 7
- Bile acid metabolism: 6, 2
- Plant polysaccharide degradation: 6, 6
- Nucleotide sugar metabolism: 6, 12
- N-glycan degradation: 6, 6
- Others: 6, 8
- Vitamin A metabolism: 6, 12
- Methane metabolism: 5, 6
- Cholesterol metabolism: 5, 6
- O-glycan degradation: 5, 3
- Unassigned: 5, 8
- Nucleotide salvage pathway: 4, 6
- Phenylpropanoid biosynthesis: 4, 2
- Squalene and cholesterol synthesis: 4, 7
- Geraniol degradation: 4, 9
- Fluorobenzoate degradation: 3, 1
- Benzoate degradation: 3, 2
- Tetrahydrobiopterin metabolism: 3, 2
- Fatty acid biosynthesis: 3, 2
- ROS detoxification: 3, 10
- Zeatin biosynthesis: 2, 2
- Toluene degradation: 2, 3
- Atrazine degradation: 2, 2
- Oxidative phosphorylation: 2, 3
- Steroid metabolism: 2, 4
- Biosynthesis of siderophore group nonribosomal peptides: 2, 2
- Polyketide sugar unit biosynthesis: 2, 1
- Primary amine metabolism: 2, 2
- Diterpenoid biosynthesis: 2, 1
- tRNA Charging: 2, 3
- Bile acid synthesis: 2, 9
- Taurine and hypotaurine metabolism: 2, 6
- Histone phosphorylation: 2, 5
- Limonene and pinene degradation: 2, 3
- Naphthalene degradation: 2, 2
- CoA catabolism: 2, 3
- Carbon fixation pathways in prokaryotes: 1, 4
- Glycine, serine and threonine metabolism: 1, 1
- Transport, extracellular: 1, 0
- C5-branched dibasic acid metabolism: 1, 2
- Nicotine degradation: 1, 1
- Heparan sulfate degradation: 1, 1
- Glycosphingolipid metabolism: 1, 1
- Arachidonic acid metabolism: 1, 2
- D-Arginine and D-ornithine metabolism: 1, 2
- Cyanoamino acid metabolism: 1, 4
- Lipoate metabolism: 1, 2
- Carbon fixation in photosynthetic organisms: 1, 1
- Isoquinoline alkaloid biosynthesis: 1, 1
- Selenoamino acid metabolism: 1, 3